BiGGr 562_33462: Glycine and Serine Metabolism
Organism: Escherichia coli (genome 562.33462)
18 reactions and 20 genes.
The model file names no subsystems; reactions are grouped by the subsystem or pathway that their identifiers have in BiGG, VMH, KEGG or MetaCyc, so a group may be only a fragment of its pathway.

1. L-threonine dehydrogenase, EC 1.1.1.103
   NAD(1-) + L-threonine zwitterion -> L-2-amino-3-oxobutanoic acid + hydron + NADH(2-)  (cytosol)
   Genes: BJEAFBPL_00031 or BJEAFBPL_00002
   Rhea 13161

2. glycine C-acetyltransferase, EC 2.3.1.29, 2.3.1.37
   acetyl-CoA(4-) + glycine <-> L-2-amino-3-oxobutanoic acid + coenzyme A(4-)  (cytosol)
   Genes: BJEAFBPL_04047
   Rhea 20736

3. (S)-alpha-hydroxyglutarate dehydrogenase, EC 1.1.1.272, 1.1.1.399, 1.1.1.
   (S)-2-hydroxyglutarate(2-) + NAD(1-) <-> 2-oxoglutarate(2-) + hydron + NADH(2-)  (cytosol)
   Genes: BJEAFBPL_03973
   Rhea 57172

4. (R)-alpha-hydroxyglutarate dehydrogenase
   NAD(1-) + (R)-2-hydroxyglutarate(2-) <-> 2-oxoglutarate(2-) + hydron + NADH(2-)  (cytosol)
   Genes: BJEAFBPL_03973
   Rhea 49612

5. L-serine dehydrogenase, EC 1.1.1.276
   NADP(3-) + L-serine <-> L-3-oxoalanine zwitterion + hydron + NADPH(4-)  (cytosol)
   Genes: BJEAFBPL_02436
   Rhea 21596

6. D-serine dehydrogenase
   NADP(3-) + D-serine <-> L-3-oxoalanine zwitterion + hydron + NADPH(4-)  (cytosol)
   Genes: BJEAFBPL_02436
   Rhea 30107

7. glycerate kinase, EC 2.7.1.165, 2.7.1.31
   ATP(4-) + D-glycerate -> 2-phosphonato-D-glycerate(3-) + ADP(3-) + hydron  (cytosol)
   Genes: BJEAFBPL_04195
   Rhea 27377

8. phospho-L-serine phosphatase (periplasmic), EC 3.1.3.3
   water + O-phosphonato-L-serine(2-) -> hydrogenphosphate + L-serine  (periplasm)
   Genes: BJEAFBPL_00511 or BJEAFBPL_01233
   Rhea 21208

9. sarcosine oxidase, EC 1.5.3.1
   water + dioxygen + sarcosine -> formaldehyde + glycine + hydrogen peroxide  (cytosol)
   Genes: BJEAFBPL_01963
   Rhea 13313

10. glycine hydroxymethyltransferase, reversible, EC 2.1.2.1
   L-serine + (6S)-5,6,7,8-tetrahydrofolate(2-) <-> glycine + water + (6R)-5,10-methylenetetrahydrofolate(2-)  (cytosol)
   Genes: BJEAFBPL_03601
   Rhea 15481

11. 4-hydroxy-L-threonine aldolase
   4-hydroxy-L-threonine <-> (Z)-1,2-ethenediol + glycine  (cytosol)
   Genes: BJEAFBPL_01773

12. N-methyltryptophan oxidase, EC 1.5.3.2
   3-(1H-indol-3-yl)-2-(methylamino)propanoic acid + water + dioxygen -> formaldehyde + hydrogen peroxide + L-tryptophan zwitterion  (cytosol)
   Genes: BJEAFBPL_01963

13. phosphoglycerate dehydrogenase, EC 1.1.1.95
   3-phosphonato-D-glycerate(3-) + NAD(1-) -> 3-phosphonatooxypyruvate(3-) + hydron + NADH(2-)  (cytosol)
   Genes: BJEAFBPL_03973
   Rhea 12641

14. phosphoserine transaminase, EC 2.6.1.52
   3-phosphonatooxypyruvate(3-) + L-glutamate(1-) -> 2-oxoglutarate(2-) + O-phosphonato-L-serine(2-)  (cytosol)
   Genes: BJEAFBPL_01811
   Rhea 14329

15. phosphoserine phosphatase (L-serine), EC 3.1.3.3
   water + O-phosphonato-L-serine(2-) -> hydrogenphosphate + L-serine  (cytosol)
   Genes: BJEAFBPL_00873
   Rhea 21208

16. L-serine deaminase, EC 4.3.1.15, 4.3.1.17, 4.3.1.19
   L-serine -> ammonium + pyruvate  (cytosol)
   Genes: BJEAFBPL_04185 or BJEAFBPL_02698 or BJEAFBPL_03832 or BJEAFBPL_00129 or BJEAFBPL_04190
   Rhea 19169

17. D-serine deaminase, EC 4.3.1.18
   D-serine -> ammonium + pyruvate  (cytosol)
   Genes: BJEAFBPL_03414
   Rhea 13977

18. S-2-hydroxyglutarate oxidase
   (S)-2-hydroxyglutarate(2-) + dioxygen -> 2-oxoglutarate(2-) + hydrogen peroxide  (cytosol)
   Genes: BJEAFBPL_03688
   Rhea 27662

Genes: BJEAFBPL_04185, BJEAFBPL_02698, BJEAFBPL_03832, BJEAFBPL_00129, BJEAFBPL_04190, BJEAFBPL_00031, BJEAFBPL_00002, BJEAFBPL_03601, BJEAFBPL_04047, BJEAFBPL_04195, BJEAFBPL_01811, BJEAFBPL_00873, BJEAFBPL_03973, BJEAFBPL_00511, BJEAFBPL_01233, BJEAFBPL_01963, BJEAFBPL_03414, BJEAFBPL_02436, BJEAFBPL_03688, BJEAFBPL_01773